One subsystem of ec042 (PaulineGHG/aucomana), a genome-scale metabolic model of an organism or community that the file does not name: 7 reactions and 9 genes.

1. tRNA 2-thiouridine synthesizin protein D (sulfurtransferase)
   a [TusA sulfur-carrier protein]-S-sulfanyl-L-cysteine + a [TusD]-L-cysteine -> a [TusA]-L-cysteine + a [TusD sulfur-carrier protein]-S-sulfanyl-L-cysteine  (cytosol)
   Genes: EC042_3606

2. cysteine desulfurase
   L-cysteine + an [L-cysteine desulfurase]-L-cysteine -> an [L-cysteine desulfurase]-S-sulfanyl-L-cysteine + L-alanine  (cytosol)
   Genes: (EC042_1847) or (EC042_3009) or (EC042_2734)

3. RXN0-7081
   a 5-carboxymethylaminomethyl-2-thiouridine34 in tRNA + H2O + FAD + 2 H+ -> a 5-(aminomethyl)-2-thiouridine34 in tRNA + glyoxylate + FADH2  (cytosol)
   Genes: EC042_2565

4. tRNA (5-methylaminomethyl-2-thiouridylate)-methyltransferase
   a 5-(aminomethyl)-2-thiouridine34 in tRNA + S-adenosyl-L-methionine -> S-adenosyl-L-homocysteine + a 5-[(methylamino)methyl]-2-thiouridine34 in tRNA + H+  (cytosol)
   Genes: (EC042_0461) or (EC042_1204) or (EC042_2565) or (EC042_3565)

5. tRNA 2-selenouridine synthase
   geranyl diphosphate + a 5-[(methylamino)methyl]-2-thiouridine34 in tRNA -> a 5-methylaminomethyl-2-(S-geranyl)thiouridine34 in tRNA + diphosphate  (cytosol)
   Genes: EC042_0547

6. tRNA 2-selenouridine synthase
   a 5-methylaminomethyl-2-(S-geranyl)thiouridine34 in tRNA + selenophosphate -> (2E)-3,7-dimethylocta-2,6-diene-1-thiol + a 5-methylaminomethyl-2-(Se-phospho)selenouridine34 in tRNA  (cytosol)
   Genes: EC042_0547

7. tRNA 2-selenouridine synthase
   a 5-methylaminomethyl-2-(Se-phospho)selenouridine34 in tRNA + H2O -> a 5-methylaminomethyl-2-selenouridine34 in tRNA + phosphate  (cytosol)
   Genes: EC042_0547

Subsystem: tRNA-uridine 2-thiolation and selenation (bacteria)